# Metabolic pathways - Bacillus sp. WP8 (part 7 of 7)
KEGG pathway bacw01100
Organism: Bacillus sp. WP8 (Prokaryotes > Bacteria > Bacilli > Bacillus)
Genes are placed on KEGG's reference pathway by orthology. The organism may not use every step.

Further reactions:
Diglucosyldiacylglycerol <=> Glycerophosphoglycoglycerolipid. Phosphatidylglycerol + Diglucosyldiacylglycerol <=> 1,2-Diacyl-sn-glycerol + Glycerophosphoglycoglycerolipid (R05081, EC 2.7.8.20). Catalysed by lipoteichoic acid synthase: QR42_03755, QR42_04375, QR42_11190, QR42_15130.
alpha-Kojibiosyldiacylglycerol <=> Glycerophosphoglycoglycerolipid. Phosphatidylglycerol + alpha-Kojibiosyldiacylglycerol <=> 1,2-Diacyl-sn-glycerol + Glycerophosphoglycoglycerolipid (R10849, EC 2.7.8.20). Catalysed by lipoteichoic acid synthase: QR42_03755, QR42_04375, QR42_11190, QR42_15130.
N-Acetyl-D-glucosamine 6-phosphate <=> D-Glucosamine 6-phosphate. N-Acetyl-D-glucosamine 6-phosphate + H2O <=> D-Glucosamine 6-phosphate + Acetate (R02059, EC 3.5.1.25). Catalysed by N-acetylglucosamine-6-phosphate deacetylase: QR42_15795.
N-Acetyl-D-glucosamine 6-phosphate <=> N-Acetylmuramic acid 6-phosphate. (R)-Lactate + N-Acetyl-D-glucosamine 6-phosphate <=> N-Acetylmuramic acid 6-phosphate + H2O (R08555, EC 4.2.1.126). Catalysed by N-acetylmuramic acid 6-phosphate etherase: murQ (QR42_01010).
3-(Methylthio)propanoate <=> 1,2-Dihydroxy-5-(methylthio)pent-1-en-3-one. 1,2-Dihydroxy-5-(methylthio)pent-1-en-3-one + Oxygen <=> 3-(Methylthio)propanoate + Formate + CO (R07363, EC 1.13.11.53). Catalysed by 1,2-dihydroxy-3-keto-5-methylthiopentene dioxygenase: QR42_06440.
Lactosylceramide <=> Globotriaosylceramide. H2O + Globotriaosylceramide <=> D-Galactose + Lactosylceramide (R05961, EC 3.2.1.22). Catalysed by alpha-galactosidase: QR42_08905.
Pectate <=> 4-(4-Deoxy-alpha-D-gluc-4-enuronosyl)-D-galacturonate. Pectate <=> 4-(4-Deoxy-alpha-D-gluc-4-enuronosyl)-D-galacturonate + Pectate (R02361, EC 4.2.2.2). Catalysed by pectate lyase: QR42_17605.
5-Dehydro-4-deoxy-D-glucuronate <=> (4S)-4,6-Dihydroxy-2,5-dioxohexanoate (R04383, EC 5.3.1.17). Catalysed by 4-deoxy-L-threo-5-hexosulose-uronate ketol-isomerase: QR42_16315.
CDP-diacylglycerol <=> Phosphatidylglycerophosphate. CDP-diacylglycerol + sn-Glycerol 3-phosphate <=> CMP + Phosphatidylglycerophosphate (R01801, EC 2.7.8.5). Catalysed by CDP-diacylglycerol---glycerol-3-phosphate 3-phosphatidyltransferase: QR42_08200.
Phosphatidylglycerophosphate <=> Phosphatidylglycerol. Phosphatidylglycerophosphate + H2O <=> Phosphatidylglycerol + Orthophosphate (R02029, EC 3.1.3.27). Catalysed by phosphatidylglycerophosphatase: QR42_11615.
Cardiolipin <=> Phosphatidylglycerol. 2 Phosphatidylglycerol <=> Cardiolipin + Glycerol (R07390, EC 2.7.8.-). Catalysed by cardiolipin synthase A/B: QR42_05575, QR42_16895, QR42_16925.
Cardiolipin <=> Phosphatidylglycerol. Phosphatidylglycerol + Phosphatidylethanolamine <=> Cardiolipin + Ethanolamine (R11062, EC 2.7.8.-). Catalysed by cardiolipin synthase C: QR42_09020.
D-Glucose 6-phosphate <=> D-Glucose. ATP + D-Glucose <=> ADP + D-Glucose 6-phosphate (R00299, EC 2.7.1.2). Catalysed by glucokinase: QR42_11195.
D-Glucose 6-phosphate <=> D-Fructose 6-phosphate (R00771, EC 5.3.1.9). Catalysed by glucose-6-phosphate isomerase: QR42_14225.
D-Ornithine <=> 5-Amino-2-oxopentanoic acid. D-Ornithine + 2-Oxo acid <=> 5-Amino-2-oxopentanoic acid + D-Amino acid (R02459, EC 2.6.1.21). Catalysed by D-alanine transaminase: QR42_04770.
Glutathione <=> Cys-Gly. Glutathione + H2O <=> Cys-Gly + L-Glutamate (R00494, EC 3.4.19.13). Catalysed by gamma-glutamyltranspeptidase / glutathione hydrolase: QR42_06020.
Cys-Gly <=> Glycine + L-Cysteine. Cys-Gly + H2O <=> L-Cysteine + Glycine (R00899, EC 3.4.11.1). Catalysed by leucyl aminopeptidase: QR42_14535.
Glutathione <=> (5-L-Glutamyl)-L-amino acid. Glutathione + L-Amino acid <=> Cys-Gly + (5-L-Glutamyl)-L-amino acid (R01262, EC 2.3.2.2). Catalysed by gamma-glutamyltranspeptidase / glutathione hydrolase: QR42_06020.
R-S-Glutathione <=> R-S-Cysteinylglycine. R-S-Glutathione + H2O <=> R-S-Cysteinylglycine + L-Glutamate (R03916, EC 2.3.2.2). Catalysed by gamma-glutamyltranspeptidase / glutathione hydrolase: QR42_06020.
R-S-Cysteinylglycine <=> S-Substituted L-cysteine. R-S-Cysteinylglycine + H2O <=> S-Substituted L-cysteine + Glycine (R04951, EC 3.4.11.1). Catalysed by leucyl aminopeptidase: QR42_14535.
Glutathione disulfide <=> Glutathione. Hydrogen peroxide + 2 Glutathione <=> Glutathione disulfide + 2 H2O (R00274, EC 1.11.1.9). Catalysed by glutathione peroxidase: QR42_09780.
Nitroalkane <=> Nitrite. Ethylnitronate + Oxygen + Reduced FMN <=> Acetaldehyde + Nitrite + FMN + H2O (R00025, EC 1.13.12.16). Catalysed by nitronate monooxygenase: QR42_14185.
(R)-Malate <=> Pyruvate. (R)-Malate + NAD+ <=> Pyruvate + CO2 + NADH + H+ (R00215, EC 1.1.1.83). Catalysed by tartrate dehydrogenase/decarboxylase / D-malate dehydrogenase: QR42_02420.
4-Carboxy-4-hydroxy-2-oxoadipate <=> Oxaloacetate. 4-Carboxy-4-hydroxy-2-oxoadipate <=> Oxaloacetate + Pyruvate (R00350, EC 4.1.3.17). Catalysed by 4-hydroxy-4-methyl-2-oxoglutarate aldolase: QR42_17125.
4-Hydroxy-2-oxoglutarate <=> Glyoxylate. 4-Hydroxy-2-oxoglutarate <=> Pyruvate + Glyoxylate (R00470, EC 4.1.3.42). Catalysed by 2-dehydro-3-deoxyphosphogluconate aldolase / (4S)-4-hydroxy-2-oxoglutarate aldolase: QR42_16300.
L-Asparagine <=> L-Aspartate. L-Asparagine + H2O <=> L-Aspartate + Ammonia (R00485, EC 3.5.1.1). Catalysed by L-asparaginase: QR42_02805, QR42_17765.
Nitrile <=> Ammonia. Nitrile + 2 H2O <=> Carboxylate + Ammonia (R00540, EC 3.5.5.1). Catalysed by nitrilase: QR42_08830.
L-Asparagine <=> L-Aspartate. ATP + L-Aspartate + L-Glutamine + H2O <=> AMP + Diphosphate + L-Asparagine + L-Glutamate (R00578, EC 6.3.5.4). Catalysed by asparagine synthase (glutamine-hydrolysing): QR42_05235, QR42_13560.
ITP <=> IMP. ITP + H2O <=> IMP + Diphosphate (R00720, EC 3.6.1.66). Catalysed by XTP/dITP diphosphohydrolase: QR42_12570.
ITP <=> IDP. ATP + IDP <=> ADP + ITP (R00722, EC 2.7.4.6). Catalysed by nucleoside-diphosphate kinase: QR42_10160.
Ethanol <=> Acetaldehyde. Ethanol + NADP+ <=> Acetaldehyde + NADPH + H+ (R00746, EC 1.1.1.2). Catalysed by alcohol dehydrogenase (NADP+): QR42_02745.
Ethanol <=> Acetaldehyde. Ethanol + NAD+ <=> Acetaldehyde + NADH + H+ (R00754, EC 1.1.1.1). Catalysed by S-(hydroxymethyl)glutathione dehydrogenase / alcohol dehydrogenase: QR42_01475; alcohol dehydrogenase, propanol-preferring: QR42_02330.
Maltose 6'-phosphate <=> D-Glucose 6-phosphate. H2O + Maltose 6'-phosphate <=> D-Glucose + D-Glucose 6-phosphate (R00838, EC 3.2.1.122). Catalysed by maltose-6'-phosphate glucosidase: QR42_03440.
D-Sorbitol <=> D-Fructose. D-Sorbitol + NAD+ <=> D-Fructose + NADH + H+ (R00875, EC 1.1.1.14). Catalysed by L-iditol 2-dehydrogenase: QR42_06065.
D-Ribose <=> D-Ribose 5-phosphate. ATP + D-Ribose <=> ADP + D-Ribose 5-phosphate (R01051, EC 2.7.1.15). Catalysed by ribokinase: QR42_16400.
ADP-ribose <=> D-Ribose 5-phosphate. ADP-ribose + H2O <=> AMP + D-Ribose 5-phosphate (R01054, EC 3.6.1.13, 3.6.1.-). Catalysed by ADP-ribose diphosphatase: QR42_10575.
Butanoylphosphate <=> Butanoyl-CoA. Butanoyl-CoA + Orthophosphate <=> CoA + Butanoylphosphate (R01174, EC 2.3.1.19). Catalysed by phosphate butyryltransferase: QR42_10860.
O-Acetyl-L-homoserine <=> L-Homocysteine. O-Acetyl-L-homoserine + Hydrogen sulfide <=> L-Homocysteine + Acetate (R01287, EC 2.5.1.49). Catalysed by O-acetylhomoserine (thiol)-lyase: QR42_04385.
2-Oxosuccinamate <=> Oxaloacetate. 2-Oxosuccinamate + H2O <=> Oxaloacetate + Ammonia (R00348, EC 3.5.1.3). Catalysed by omega-amidase: QR42_01835.
Acyl-[acyl-carrier protein] <=> trans-2,3-Dehydroacyl-[acyl-carrier protein]. Acyl-[acyl-carrier protein] + NADP+ <=> trans-2,3-Dehydroacyl-[acyl-carrier protein] + NADPH + H+ (R01404, EC 1.3.1.10, 1.3.1.104). Catalysed by enoyl-[acyl-carrier protein] reductase I: QR42_05680; enoyl-[acyl-carrier protein] reductase III: QR42_04160.
1,4-beta-D-Xylan <=> D-Xylose. D-Xylose + 1,4-beta-D-Xylan <=> 1,4-beta-D-Xylan + H2O (R01433, EC 3.2.1.37). Catalysed by xylan 1,4-beta-xylosidase: QR42_09320.
D-Xylose <=> D-Xylulose (R01432, EC 5.3.1.5). Catalysed by xylose isomerase: QR42_09310.
Cob(I)alamin <=> Cobamide coenzyme. ATP + Cob(I)alamin <=> Triphosphate + Cobamide coenzyme (R01492, EC 2.5.1.17). Catalysed by cob(I)alamin adenosyltransferase: QR42_15030.
Deoxycytidine <=> dCMP. dCMP + H2O <=> Deoxycytidine + Orthophosphate (R01664, EC 3.1.3.5). Catalysed by 2',3'-cyclic-nucleotide 2'-phosphodiesterase / 3'-nucleotidase / 5'-nucleotidase: cpdB.
Deoxycytidine <=> dCMP. ATP + Deoxycytidine <=> ADP + dCMP (R01666, EC 2.7.1.74). Catalysed by deoxyadenosine/deoxycytidine kinase: QR42_00110.
Butanoylphosphate <=> Butanoic acid. ATP + Butanoic acid <=> ADP + Butanoylphosphate (R01688, EC 2.7.2.7). Catalysed by butyrate kinase: QR42_10850.
Butanoic acid <=> Butanoyl-CoA. Butanoyl-CoA + Acetate <=> Butanoic acid + Acetyl-CoA (R01179, EC 2.8.3.8). Catalysed by acetate CoA/acetoacetate CoA-transferase alpha subunit: QR42_03300; acetate CoA/acetoacetate CoA-transferase beta subunit: QR42_03305.
(R)-S-Lactoylglutathione <=> (R)-Lactate. (R)-S-Lactoylglutathione + H2O <=> Glutathione + (R)-Lactate (R01736, EC 3.1.2.6). Catalysed by hydroxyacylglutathione hydrolase: QR42_11165.
2-Keto-D-gluconic acid <=> D-Gluconic acid. D-Gluconic acid + NADP+ <=> 2-Keto-D-gluconic acid + NADPH + H+ (R01739, EC 1.1.1.215). Catalysed by glyoxylate/hydroxypyruvate/2-ketogluconate reductase: QR42_15655.
O-Acetyl-L-homoserine <=> L-Homoserine. Acetyl-CoA + L-Homoserine <=> CoA + O-Acetyl-L-homoserine (R01776, EC 2.3.1.31). Catalysed by homoserine O-succinyltransferase/O-acetyltransferase: QR42_09790.
O-Acetyl-L-homoserine <=> L-Homocysteine. O-Acetyl-L-homoserine + Thiosulfate + Thioredoxin + H+ <=> L-Homocysteine + Sulfite + Thioredoxin disulfide + Acetate (R02026). Catalysed by cystathionine gamma-synthase: QR42_05760; O-acetylhomoserine (thiol)-lyase: QR42_04385.
Imidazole-4-acetaldehyde <=> Imidazole-4-acetate. Imidazole-4-acetaldehyde + NAD+ + H2O <=> Imidazole-4-acetate + NADH + H+ (R04065, EC 1.2.1.3). Catalysed by aldehyde dehydrogenase (NAD+): QR42_09040, QR42_09450, QR42_17275.
D-Mannitol 1-phosphate <=> D-Fructose 6-phosphate. D-Mannitol 1-phosphate + NAD+ <=> D-Fructose 6-phosphate + NADH + H+ (R00758, EC 1.1.1.17). Catalysed by mannitol-1-phosphate 5-dehydrogenase: QR42_02215.
(S)-Lactaldehyde <=> Methylglyoxal. (S)-Lactaldehyde + NADP+ <=> Methylglyoxal + NADPH + H+ (R02260, EC 1.1.1.283). Catalysed by methylglyoxal/glyoxal reductase: QR42_01315, QR42_13435, QR42_15145.
Nicotinamide-beta-riboside <=> Nicotinamide. Nicotinamide-beta-riboside + Orthophosphate <=> Nicotinamide + alpha-D-Ribose 1-phosphate (R02294, EC 2.4.2.1). Catalysed by purine-nucleoside phosphorylase: QR42_10525; purine-nucleoside phosphorylase: QR42_09585.
Nicotinamide-beta-riboside <=> Nicotinamide D-ribonucleotide. Nicotinamide D-ribonucleotide + H2O <=> Nicotinamide-beta-riboside + Orthophosphate (R02323, EC 3.1.3.5). Catalysed by 2',3'-cyclic-nucleotide 2'-phosphodiesterase / 3'-nucleotidase / 5'-nucleotidase: cpdB.
Nicotinamide D-ribonucleotide <=> NAD+. ATP + Nicotinamide D-ribonucleotide <=> Diphosphate + NAD+ (R00137, EC 2.7.7.18). Catalysed by nicotinate-nucleotide adenylyltransferase: QR42_11595.
Deoxycytidine <=> Deoxyuridine. Deoxycytidine + H2O <=> Deoxyuridine + Ammonia (R02485, EC 3.5.4.5). Catalysed by cytidine deaminase: QR42_11420.
Deoxyuridine <=> dUMP. ATP + Deoxyuridine <=> ADP + dUMP (R02099, EC 2.7.1.21). Catalysed by thymidine kinase: QR42_16810.
Deoxyuridine <=> dUMP. dUMP + H2O <=> Deoxyuridine + Orthophosphate (R02102, EC 3.1.3.5). Catalysed by 2',3'-cyclic-nucleotide 2'-phosphodiesterase / 3'-nucleotidase / 5'-nucleotidase: cpdB.
Deoxyuridine <=> Uracil. Deoxyuridine + Orthophosphate <=> Uracil + 2-Deoxy-D-ribose 1-phosphate (R02484, EC 2.4.2.2, 2.4.2.1). Catalysed by pyrimidine-nucleoside phosphorylase: deoA; purine-nucleoside phosphorylase: QR42_10525; purine-nucleoside phosphorylase: QR42_09585.
(R)-S-Lactoylglutathione <=> Methylglyoxal. (R)-S-Lactoylglutathione <=> Glutathione + Methylglyoxal (R02530, EC 4.4.1.5). Catalysed by lactoylglutathione lyase: QR42_17485.
Mannitol <=> D-Mannitol 1-phosphate. Protein N(pi)-phospho-L-histidine + Mannitol <=> Protein histidine + D-Mannitol 1-phosphate (R02704, EC 2.7.1.197). Catalysed by mannitol PTS system EIIA component: QR42_02210; mannitol PTS system EIICBA or EIICB component: QR42_02205.
beta-D-Fructose 6-phosphate <=> alpha-D-Glucose 6-phosphate. alpha-D-Glucose 6-phosphate <=> beta-D-Fructose 6-phosphate (R02740, EC 5.3.1.9). Catalysed by glucose-6-phosphate isomerase: QR42_14225.
2-Deoxy-D-ribose 1-phosphate <=> 2-Deoxy-D-ribose 5-phosphate (R02749, EC 5.4.2.7). Catalysed by phosphopentomutase: QR42_10530.
2-Deoxy-D-ribose 5-phosphate <=> D-Glyceraldehyde 3-phosphate. 2-Deoxy-D-ribose 5-phosphate <=> D-Glyceraldehyde 3-phosphate + Acetaldehyde (R01066, EC 4.1.2.4). Catalysed by deoxyribose-phosphate aldolase: QR42_17935.
2-Deoxy-D-ribose 5-phosphate <=> Deoxyribose. 2-Deoxy-D-ribose 5-phosphate + ADP <=> Deoxyribose + ATP (R02750, EC 2.7.1.15). Catalysed by ribokinase: QR42_16400.
3-Oxoacyl-[acyl-carrier protein] <=> (3R)-3-Hydroxyacyl-[acyl-carrier protein]. (3R)-3-Hydroxyacyl-[acyl-carrier protein] + NADP+ <=> 3-Oxoacyl-[acyl-carrier protein] + NADPH + H+ (R02767, EC 1.1.1.100). Catalysed by 3-oxoacyl-[acyl-carrier protein] reductase: QR42_06090, QR42_06095, QR42_06590, QR42_07610, fabG.
(3R)-3-Hydroxyacyl-[acyl-carrier protein] <=> trans-2,3-Dehydroacyl-[acyl-carrier protein]. (3R)-3-Hydroxyacyl-[acyl-carrier protein] <=> trans-2,3-Dehydroacyl-[acyl-carrier protein] + H2O (R10208, EC 4.2.1.59). Catalysed by 3-hydroxyacyl-[acyl-carrier-protein] dehydratase: QR42_16500.
UDP-N-acetylmuramoyl-L-alanine <=> UDP-N-acetylmuramoyl-L-alanyl-D-glutamate. ATP + UDP-N-acetylmuramoyl-L-alanine + D-Glutamate <=> ADP + Orthophosphate + UDP-N-acetylmuramoyl-L-alanyl-D-glutamate (R02783, EC 6.3.2.9). Catalysed by UDP-N-acetylmuramoylalanine--D-glutamate ligase: murD (QR42_07230).
UDP-N-acetylmuramoyl-L-alanyl-gamma-D-glutamyl-L-lysine <=> UDPMurNAc(oyl-L-Ala-D-gamma-Glu-L-Lys-D-Ala-D-Ala). ATP + UDP-N-acetylmuramoyl-L-alanyl-gamma-D-glutamyl-L-lysine + D-Alanyl-D-alanine <=> ADP + Orthophosphate + UDPMurNAc(oyl-L-Ala-D-gamma-Glu-L-Lys-D-Ala-D-Ala) (R04573, EC 6.3.2.10). Catalysed by UDP-N-acetylmuramoyl-tripeptide--D-alanyl-D-alanine ligase: QR42_02560.
UDPMurNAc(oyl-L-Ala-D-gamma-Glu-L-Lys-D-Ala-D-Ala) <=> MurAc(oyl-L-Ala-D-gamma-Glu-L-Lys-D-Ala-D-Ala)-diphospho-undecaprenol. UDPMurNAc(oyl-L-Ala-D-gamma-Glu-L-Lys-D-Ala-D-Ala) + di-trans,poly-cis-Undecaprenyl phosphate <=> UMP + MurAc(oyl-L-Ala-D-gamma-Glu-L-Lys-D-Ala-D-Ala)-diphospho-undecaprenol (R05629, EC 2.7.8.13). Catalysed by phospho-N-acetylmuramoyl-pentapeptide-transferase: QR42_07225.
MurAc(oyl-L-Ala-D-gamma-Glu-L-Lys-D-Ala-D-Ala)-diphospho-undecaprenol <=> Undecaprenyl-diphospho-N-acetylmuramoyl-(N-acetylglucosamine)-L-alanyl-gamma-D-glutamyl-L-lysyl-D-alanyl-D-alanine. MurAc(oyl-L-Ala-D-gamma-Glu-L-Lys-D-Ala-D-Ala)-diphospho-undecaprenol + UDP-N-acetyl-alpha-D-glucosamine <=> Undecaprenyl-diphospho-N-acetylmuramoyl-(N-acetylglucosamine)-L-alanyl-gamma-D-glutamyl-L-lysyl-D-alanyl-D-alanine + UDP (R05662, EC 2.4.1.227). Catalysed by UDP-N-acetylglucosamine--N-acetylmuramyl-(pentapeptide) pyrophosphoryl-undecaprenol N-acetylglucosamine transferase: QR42_07240.
XTP <=> Xanthosine 5'-phosphate. XTP + H2O <=> Xanthosine 5'-phosphate + Diphosphate (R02720, EC 3.6.1.66). Catalysed by XTP/dITP diphosphohydrolase: QR42_12570.
Pantetheine <=> Pantetheine 4'-phosphate. ATP + Pantetheine <=> ADP + Pantetheine 4'-phosphate (R02971, EC 2.7.1.33). Catalysed by type I pantothenate kinase: QR42_10650; type III pantothenate kinase: QR42_00425.
3-Mercaptolactate <=> Mercaptopyruvate. 3-Mercaptolactate + NAD+ <=> Mercaptopyruvate + NADH + H+ (R03104, EC 1.1.1.27). Catalysed by L-lactate dehydrogenase: QR42_01695.
UDP-N-acetylmuramoyl-L-alanine <=> UDP-N-acetylmuramate. ATP + UDP-N-acetylmuramate + L-Alanine <=> ADP + Orthophosphate + UDP-N-acetylmuramoyl-L-alanine (R03193, EC 6.3.2.8). Catalysed by UDP-N-acetylmuramate--alanine ligase: QR42_13240.
O-Acetyl-L-homoserine <=> L-Cystathionine. O-Acetyl-L-homoserine + L-Cysteine <=> L-Cystathionine + Acetate (R03217, EC 2.5.1.48). Catalysed by cystathionine gamma-synthase: QR42_05760.
4-Trimethylammoniobutanal <=> 4-Trimethylammoniobutanoate. 4-Trimethylammoniobutanal + NAD+ + H2O <=> 4-Trimethylammoniobutanoate + NADH + H+ (R03283, EC 1.2.1.3). Catalysed by aldehyde dehydrogenase (NAD+): QR42_09040, QR42_09450, QR42_17275.
2-Carboxy-2,5-dihydro-5-oxofuran-2-acetate <=> 2-Oxo-2,3-dihydrofuran-5-acetate. 2-Carboxy-2,5-dihydro-5-oxofuran-2-acetate <=> 2-Oxo-2,3-dihydrofuran-5-acetate + CO2 (R03470, EC 4.1.1.44). Catalysed by 4-carboxymuconolactone decarboxylase: QR42_03095.
2',3'-Cyclic AMP <=> 3'-AMP. 2',3'-Cyclic AMP + H2O <=> 3'-AMP (R03537, EC 3.1.4.16). Catalysed by 2',3'-cyclic-nucleotide 2'-phosphodiesterase / 3'-nucleotidase / 5'-nucleotidase: cpdB; 2',3'-cyclic-nucleotide 2'-phosphodiesterase: QR42_08225.
3'-AMP <=> Adenosine. 3'-AMP + H2O <=> Adenosine + Orthophosphate (R01562, EC 3.1.3.6). Catalysed by 2',3'-cyclic-nucleotide 2'-phosphodiesterase / 3'-nucleotidase / 5'-nucleotidase: cpdB.
2',3'-Cyclic UMP <=> 3'-UMP. 2',3'-Cyclic UMP + H2O <=> 3'-UMP (R03538, EC 3.1.4.16). Catalysed by 2',3'-cyclic-nucleotide 2'-phosphodiesterase / 3'-nucleotidase / 5'-nucleotidase: cpdB; 2',3'-cyclic-nucleotide 2'-phosphodiesterase: QR42_08225.
3'-UMP <=> Uridine. 3'-UMP + H2O <=> Uridine + Orthophosphate (R01877, EC 3.1.3.6). Catalysed by 2',3'-cyclic-nucleotide 2'-phosphodiesterase / 3'-nucleotidase / 5'-nucleotidase: cpdB.
Carbamate <=> Carbamoyl phosphate. ATP + Carbamate <=> ADP + Carbamoyl phosphate (R01395, EC 6.3.5.5). Catalysed by carbamoyl-phosphate synthase large subunit: QR42_05425, QR42_07415; carbamoyl-phosphate synthase small subunit: QR42_05420, QR42_07410.
D-Allose 6-phosphate <=> D-Allulose 6-phosphate (R09030, EC 5.3.1.6). Catalysed by ribose 5-phosphate isomerase B: QR42_16750.
D-Allulose 6-phosphate <=> D-Fructose 6-phosphate (R09031, EC 5.1.3.-). Catalysed by D-allulose-6-phosphate 3-epimerase: QR42_08930.
L-Selenocysteine <=> L-Alanine + Hydrogen selenide. L-Selenocysteine + Reduced acceptor <=> Hydrogen selenide + L-Alanine + Acceptor (R03599, EC 4.4.1.16). Catalysed by cysteine desulfurase / selenocysteine lyase: QR42_14825.
Phylloquinone <=> Phylloquinol. Phylloquinone + NADH + H+ <=> Phylloquinol + NAD+ (R03816, EC 1.6.5.2). Catalysed by NAD(P)H dehydrogenase (quinone): QR42_02190, QR42_08760, QR42_13095; NAD(P)H dehydrogenase (quinone): QR42_04495, QR42_18575; NAD(P)H dehydrogenase (quinone): QR42_08545.
Glutaminyl-tRNA <=> L-Glutamyl-tRNA(Gln). Glutaminyl-tRNA + L-Glutamate + Orthophosphate + ADP <=> L-Glutamyl-tRNA(Gln) + L-Glutamine + ATP + H2O (R03905, EC 6.3.5.7). Catalysed by aspartyl-tRNA(Asn)/glutamyl-tRNA(Gln) amidotransferase subunit A: gatA (QR42_03385); aspartyl-tRNA(Asn)/glutamyl-tRNA(Gln) amidotransferase subunit B: QR42_03390; aspartyl-tRNA(Asn)/glutamyl-tRNA(Gln) amidotransferase subunit C: QR42_03380.
L-Glutamyl-tRNA(Gln) <=> L-Glutamate. ATP + L-Glutamate + tRNA(Gln) <=> AMP + Diphosphate + L-Glutamyl-tRNA(Gln) (R03651, EC 6.1.1.24). Catalysed by nondiscriminating glutamyl-tRNA synthetase: QR42_00610.
2',3'-Cyclic CMP <=> 3'-CMP. 2',3'-Cyclic CMP + H2O <=> 3'-CMP (R03929, EC 3.1.4.16). Catalysed by 2',3'-cyclic-nucleotide 2'-phosphodiesterase / 3'-nucleotidase / 5'-nucleotidase: cpdB; 2',3'-cyclic-nucleotide 2'-phosphodiesterase: QR42_08225.
3'-CMP <=> Cytidine. 3'-CMP + H2O <=> Cytidine + Orthophosphate (R02370, EC 3.1.3.6). Catalysed by 2',3'-cyclic-nucleotide 2'-phosphodiesterase / 3'-nucleotidase / 5'-nucleotidase: cpdB.
alpha-D-Galactosyl-(1->4)-beta-D-galactosyl-(1->4)-beta-D-glucosyl-(1<->1)-ceramide <=> Lactosylceramide. alpha-D-Galactosyl-(1->4)-beta-D-galactosyl-(1->4)-beta-D-glucosyl-(1<->1)-ceramide + H2O <=> D-Galactose + Lactosylceramide (R03618, EC 3.2.1.22). Catalysed by alpha-galactosidase: QR42_08905.
2-Methylbut-2-enoyl-CoA <=> (S)-2-Methylbutanoyl-CoA. (S)-2-Methylbutanoyl-CoA + Acceptor <=> 2-Methylbut-2-enoyl-CoA + Reduced acceptor (R03172, EC 1.3.8.1). Catalysed by butyryl-CoA dehydrogenase: QR42_16870.
4-Hydroxyphenylethanol <=> 4-Hydroxyphenylacetaldehyde. 4-Hydroxyphenylethanol + NAD+ <=> 4-Hydroxyphenylacetaldehyde + NADH + H+ (R04304, EC 1.1.1.90). Catalysed by aryl-alcohol dehydrogenase: QR42_05935.
5-Hydroxyindoleacetaldehyde <=> 5-Hydroxyindoleacetate. 5-Hydroxyindoleacetaldehyde + NAD+ + H2O <=> 5-Hydroxyindoleacetate + H+ + NADH (R04903, EC 1.2.1.3). Catalysed by aldehyde dehydrogenase (NAD+): QR42_09040, QR42_09450, QR42_17275.
L-Selenocysteine <=> L-Selenocystathionine. O-Phosphorylhomoserine + L-Selenocysteine <=> L-Selenocystathionine + Orthophosphate (R04944, EC 2.5.1.48). Catalysed by cystathionine gamma-synthase: QR42_05760.
L-Selenocystathionine <=> Selenohomocysteine. L-Selenocystathionine + H2O <=> Selenohomocysteine + Ammonia + Pyruvate (R04941, EC 4.4.1.13). Catalysed by cysteine-S-conjugate beta-lyase: QR42_05765; cysteine-S-conjugate beta-lyase: QR42_14270.
Selenohomocysteine <=> L-Selenomethionine. Selenohomocysteine + 5-Methyltetrahydropteroyltri-L-glutamate <=> L-Selenomethionine + Tetrahydropteroyltri-L-glutamate (R09365, EC 2.1.1.13, 2.1.1.14). Catalysed by 5-methyltetrahydrofolate--homocysteine methyltransferase: QR42_05320; 5-methyltetrahydropteroyltriglutamate--homocysteine methyltransferase: QR42_06270; methionine synthase / methylenetetrahydrofolate reductase (NADH): QR42_05325.
L-Selenomethionine <=> Selenomethionyl-tRNA(Met). ATP + L-Selenomethionine + tRNA(Met) <=> AMP + Diphosphate + Selenomethionyl-tRNA(Met) (R04773, EC 6.1.1.10). Catalysed by methionyl-tRNA synthetase: QR42_00255.
L-Selenocysteine <=> L-Selenocystathionine. O-Succinyl-L-homoserine + L-Selenocysteine <=> L-Selenocystathionine + Succinate (R04946, EC 2.5.1.48). Catalysed by cystathionine gamma-synthase: QR42_05760.
2',3'-Cyclic GMP <=> Guanosine 3'-phosphate. 2',3'-Cyclic GMP + H2O <=> Guanosine 3'-phosphate (R05135, EC 3.1.4.16). Catalysed by 2',3'-cyclic-nucleotide 2'-phosphodiesterase / 3'-nucleotidase / 5'-nucleotidase: cpdB; 2',3'-cyclic-nucleotide 2'-phosphodiesterase: QR42_08225.
Guanosine 3'-phosphate <=> Guanosine. Guanosine 3'-phosphate + H2O <=> Guanosine + Orthophosphate (R02148, EC 3.1.3.6). Catalysed by 2',3'-cyclic-nucleotide 2'-phosphodiesterase / 3'-nucleotidase / 5'-nucleotidase: cpdB.
trans-3-Chloroacrylic acid <=> trans-3-Chloroallyl aldehyde. trans-3-Chloroallyl aldehyde + H2O <=> trans-3-Chloroacrylic acid + 2 H+ (R05237, EC 1.2.1.3). Catalysed by aldehyde dehydrogenase (NAD+): QR42_09040, QR42_09450, QR42_17275.
trans-3-Chloroallyl aldehyde <=> trans-3-Chloro-2-propene-1-ol. trans-3-Chloro-2-propene-1-ol + NAD+ <=> trans-3-Chloroallyl aldehyde + NADH + H+ (R05233, EC 1.1.1.1). Catalysed by S-(hydroxymethyl)glutathione dehydrogenase / alcohol dehydrogenase: QR42_01475; alcohol dehydrogenase, propanol-preferring: QR42_02330.
cis-3-Chloroacrylic acid <=> cis-3-Chloroallyl aldehyde. cis-3-Chloroallyl aldehyde + H2O <=> cis-3-Chloroacrylic acid + 2 H+ (R05238, EC 1.2.1.3). Catalysed by aldehyde dehydrogenase (NAD+): QR42_09040, QR42_09450, QR42_17275.
cis-3-Chloroallyl aldehyde <=> cis-3-Chloro-2-propene-1-ol. cis-3-Chloro-2-propene-1-ol + NAD+ <=> cis-3-Chloroallyl aldehyde + NADH + H+ (R05234, EC 1.1.1.1). Catalysed by S-(hydroxymethyl)glutathione dehydrogenase / alcohol dehydrogenase: QR42_01475; alcohol dehydrogenase, propanol-preferring: QR42_02330.
Chloroacetic acid <=> Chloroacetaldehyde. Chloroacetaldehyde + NAD+ + H2O <=> Chloroacetic acid + NADH + H+ (R05286, EC 1.2.1.3). Catalysed by aldehyde dehydrogenase (NAD+): QR42_09040, QR42_09450, QR42_17275.
4-Chlorocatechol <=> 5-Chloro-2-hydroxymuconic semialdehyde. 4-Chlorocatechol + Oxygen <=> 5-Chloro-2-hydroxymuconic semialdehyde (R05406, EC 1.13.11.2). Catalysed by catechol 2,3-dioxygenase: QR42_17685.
D-Sorbitol <=> Sorbitol 6-phosphate. Protein N(pi)-phospho-L-histidine + D-Sorbitol <=> Protein histidine + Sorbitol 6-phosphate (R05820, EC 2.7.1.198). Catalysed by glucitol/sorbitol PTS system EIIA component: QR42_07325; glucitol/sorbitol PTS system EIIB component: QR42_07320; glucitol/sorbitol PTS system EIIC component: QR42_07315.
(R,R)-Tartaric acid <=> 2-Hydroxy-3-oxosuccinate. (R,R)-Tartaric acid + NAD+ <=> 2-Hydroxy-3-oxosuccinate + NADH + H+ (R06180, EC 1.1.1.93). Catalysed by tartrate dehydrogenase/decarboxylase / D-malate dehydrogenase: QR42_02420.
(R)-Lipoate <=> Lipoyl-AMP. ATP + (R)-Lipoate <=> Diphosphate + Lipoyl-AMP (R07770, EC 6.3.1.20). Catalysed by lipoate---protein ligase: QR42_05035.
scyllo-Inositol <=> 2,4,6/3,5-Pentahydroxycyclohexanone. scyllo-Inositol + NADP+ <=> 2,4,6/3,5-Pentahydroxycyclohexanone + NADPH + H+ (R09954, EC 1.1.1.-). Catalysed by scyllo-inositol 2-dehydrogenase (NADP+): QR42_14145, QR42_17985.
(S)-2-Aminobutanoate <=> 2-Oxobutanoate. (S)-2-Aminobutanoate + 2-Oxoglutarate <=> 2-Oxobutanoate + L-Glutamate (R10991, EC 2.6.1.42). Catalysed by branched-chain amino acid aminotransferase: QR42_12510, QR42_17535.
(R)-Lipoate <=> Enzyme N6-(lipoyl)lysine. ATP + (R)-Lipoate + [Lipoyl-carrier protein]-L-lysine <=> Protein N6-(lipoyl)lysine + AMP + Diphosphate (R11143, EC 6.3.1.20). Catalysed by lipoate---protein ligase: QR42_05035.
Acyl-[acyl-carrier protein] <=> Acyl phosphate. Acyl-[acyl-carrier protein] + Orthophosphate <=> Acyl phosphate + Acyl-carrier protein (R12240, EC 2.3.1.274). Catalysed by phosphate acyltransferase: QR42_07600.
(R)-Lipoate <=> Lipoylprotein. ATP + (R)-Lipoate + Glycine cleavage system H <=> Lipoylprotein + AMP + Diphosphate (R12433, EC 6.3.1.20). Catalysed by lipoate---protein ligase: QR42_05035.
Dihydrolipoate <=> Dihydrolipoyl-AMP. ATP + Dihydrolipoate <=> Dihydrolipoyl-AMP + Diphosphate (R12434). Catalysed by lipoate---protein ligase: QR42_05035.
Acyl-[acyl-carrier protein] + Malonyl-[acyl-carrier protein] <=> 3-Oxoacyl-[acyl-carrier protein] + CO2 + Acyl-carrier protein (R02768, EC 2.3.1.179). Catalysed by 3-oxoacyl-[acyl-carrier-protein] synthase II: QR42_01205, QR42_05480.

Other genes on the map:
QR42_16720: ATP synthase subunit A [K02108]
QR42_16710: ATP synthase F0F1 subunit B [K02109]
QR42_16715: ATP synthase F0F1 subunit C [K02110]
QR42_16700: ATP F0F1 synthase subunit alpha [K02111; EC 7.1.2.2, 7.2.2.1]
QR42_16690: ATP F0F1 synthase subunit beta [K02112; EC 7.1.2.2, 7.2.2.1]
QR42_16705: ATP synthase F0F1 subunit delta [K02113]
QR42_16685: ATP synthase F0F1 subunit epsilon [K02114]
QR42_16695: ATP synthase F0F1 subunit gamma [K02115]
QR42_07075: quinol oxidase subunit 1 [K02274; EC 7.1.1.9]
QR42_07070: cytochrome B [K02275; EC 7.1.1.9]
QR42_07080: cytochrome B oxidoreductase [K02276; EC 7.1.1.9]
QR42_07085: cytochrome B6 [K02277; EC 7.1.1.9]
QR42_15800: glucosamine-6-phosphate deaminase [K02564; EC 3.5.99.6]
QR42_14555: NADH dehydrogenase [K03885; EC 1.6.5.9]
QR42_10075: menaquinol-cytochrome C reductase [K03886; EC 7.1.1.8]
QR42_10070: cytochrome b6 [K03887; EC 7.1.1.8]
QR42_10065: cytochrome Cbb3 [K03888; EC 7.1.1.8]
QR42_09965: peptidase [K05366; EC 2.4.99.28, 3.4.16.4]
QR42_00075: D-alanyl-D-alanine carboxypeptidase [K07258; EC 3.4.16.4]
QR42_10390: D-alanyl-D-alanine carboxypeptidase [K07258; EC 3.4.16.4]
QR42_10520: D-alanyl-D-alanine carboxypeptidase [K07258; EC 3.4.16.4]
QR42_09225: D-alanyl-D-alanine carboxypeptidase [K07259; EC 3.4.16.4, 3.4.21.-]
QR42_09580: peptidase M15 [K07260; EC 3.4.17.14]
QR42_07215: stage V sporulation protein D [K08384]
QR42_07210: penicillin-binding protein [K08724]
QR42_13585: phytoene dehydrogenase [K10210; EC 1.14.99.44]
QR42_04990: penicillin-binding protein [K12555; EC 2.4.99.28, 3.4.16.4]
QR42_03745: thiosulfate dehydrogenase (quinone) large subunit [K16937; EC 1.8.5.2]
QR42_14295: penicillin-binding protein [K18770; EC 2.4.99.28, 3.4.16.4]
QR42_16965: penicillin-binding protein [K21464; EC 2.4.99.28, 3.4.16.4]
QR42_11260: penicillin-binding protein [K21465]
QR42_06605: penicillin-binding protein [K21466]
QR42_00995: esterase [K21469; EC 3.4.16.4]
QR42_05220: hypothetical protein [K29029; EC 5.3.2.2]

Modules complete in this genome:
Valine/isoleucine biosynthesis, pyruvate => valine / 2-oxobutanoate => isoleucine (M00019)
Serine biosynthesis, glycerate-3P => serine (M00020)
Cysteine biosynthesis, serine => cysteine (M00021)
Shikimate pathway, phosphoenolpyruvate + erythrose-4P => chorismate (M00022)
Tetrahydrofolate biosynthesis, GTP => THF (M00126)
C10-C20 isoprenoid biosynthesis, bacteria (M00364)
Histidine biosynthesis, PRPP => histidine (M00026)
Ornithine biosynthesis, glutamate => ornithine (M00028)
De novo purine biosynthesis, PRPP + glutamine => IMP (M00048)
Adenine ribonucleotide biosynthesis, IMP => ADP,ATP (M00049)
Guanine ribonucleotide biosynthesis, IMP => GDP,GTP (M00050)
Pyrimidine ribonucleotide biosynthesis, UMP => UDP/UTP,CDP/CTP (M00052)
Deoxyribonucleotide biosynthesis, ADP/GDP/CDP/UDP => dATP/dGTP/dCTP/dUTP (M00053)
Methionine salvage pathway (M00034)
beta-Oxidation, acyl-CoA synthesis (M00086)
Polyamine biosynthesis, arginine => agmatine => putrescine => spermidine (M00133)
C1-unit interconversion, prokaryotes (M00140)
Formaldehyde assimilation, ribulose monophosphate pathway (M00345)
Citrate cycle, first carbon oxidation, oxaloacetate => 2-oxoglutarate (M00010)
Citrate cycle, second carbon oxidation, 2-oxoglutarate => oxaloacetate (M00011)
Glycolysis, core module involving three-carbon compounds (M00002)
Gluconeogenesis, oxaloacetate => fructose-6P (M00003)
Pentose phosphate pathway (Pentose phosphate cycle) (M00004)
PRPP biosynthesis, ribose-5P => PRPP (M00005)
Pentose phosphate pathway, oxidative phase, glucose-6P => ribulose-5P (M00006)
Glycolysis (Embden-Meyerhof pathway), glucose => pyruvate (M00001)
NAD biosynthesis, aspartate => quinolinate => NAD (M00115)
Menaquinone biosynthesis, chorismate (+ polyprenyl-PP) => menaquinol (M00116)
Pantothenate biosynthesis, valine/L-aspartate => pantothenate (M00119)
Lysine biosynthesis, acetyl-DAP pathway, aspartate => lysine (M00525)
Pentose phosphate pathway, non-oxidative phase, fructose-6P => ribose-5P (M00007)
Citrate cycle (TCA cycle, Krebs cycle) (M00009)
Proline biosynthesis, glutamate => proline (M00015)
Methionine biosynthesis, aspartate => homoserine => methionine (M00017)
Threonine biosynthesis, aspartate => homoserine => threonine (M00018)
Coenzyme A biosynthesis, pantothenate => CoA (M00120)
C5 isoprenoid biosynthesis, non-mevalonate pathway (M00096)
Assimilatory sulfate reduction, sulfate => H2S (M00176)
Cytochrome bc1 complex respiratory unit (M00151)
Cytochrome c oxidase, prokaryotes (M00155)
UDP-Glc biosynthesis, Glc => UDP-Glc (M00549)
Betaine biosynthesis, choline => betaine (M00555)
Glycine cleavage system (M00621)
Cytochrome aa3-600 menaquinol oxidase (M00416)
UDP-Gal biosynthesis, Gal => UDP-Gal (M00554)
Isoleucine biosynthesis, threonine => 2-oxobutanoate => isoleucine (M00570)
Galacturonate degradation, bacteria, galacturonate => pyruvate + glyceraldehyde-3P (M00631)
F-type ATPase, prokaryotes and chloroplasts (M00157)
Phosphate acetyltransferase-acetate kinase pathway, acetyl-CoA => acetate (M00579)
Leucine biosynthesis, 2-oxoisovalerate => 2-oxoisocaproate (M00432)
Fatty acid biosynthesis, initiation (M00082)
Fatty acid biosynthesis, elongation (M00083)
Pyruvate oxidation, pyruvate => acetyl-CoA (M00307)
Cysteine biosynthesis, methionine => cysteine (M00609)
Arginine biosynthesis, ornithine => arginine (M00844)
Siroheme biosynthesis, glutamyl-tRNA => siroheme (M00846)
dTDP-L-Rha biosynthesis, Glc-1P => dTDP-L-Rha (M00793)
Kanosamine biosynthesis, glucose-6P => kanosamine (M00877)
Bacilysin biosynthesis, prephenate => bacilysin (M00787)
Lipoic acid biosynthesis, animals and bacteria, octanoyl-ACP => dihydrolipoyl-H => dihydrolipoyl-E2 (M00883)
Molybdenum cofactor biosynthesis, GTP => molybdenum cofactor (M00880)
Proline degradation, proline => glutamate (M00970)
Proline metabolism (M00972)
Heme biosynthesis, bacteria, glutamyl-tRNA => coproporphyrin III => heme (M00926)
UDP-GlcNAc biosynthesis, prokaryotes, Fru-6P => UDP-GlcNAc (M00909)
Pyridoxal phosphate biosynthesis, R5P + glyceraldehyde-3P + glutamine => pyridoxal-P (M00916)
Thiamine salvage pathway, HMP/HET => TMP (M00899)
Thiamine biosynthesis, prokaryotes, AIR (+ DXP/glycine) => TMP/TPP (M00895)
UDP-MurNAc biosynthesis, Fru-6P => UDP-MurNAc (M00995)
PreQ1 biosynthesis, GTP => 7-Aminomethyl-7-deazaguanine (M00988)
UDP-ManNAcA biosynthesis, UDP-GlcNAc => UDP-ManNAcA (M01014)
Methylcitrate cycle (M00982)

Related pathways:
Glycolysis / Gluconeogenesis; Citrate cycle (TCA cycle); Pentose phosphate pathway; Pentose and glucuronate interconversions; Fructose and mannose metabolism; Galactose metabolism; Ascorbate and aldarate metabolism; Fatty acid biosynthesis; Fatty acid degradation; Ubiquinone and other terpenoid-quinone biosynthesis; Oxidative phosphorylation; Arginine biosynthesis; Purine metabolism; Pyrimidine metabolism; Alanine, aspartate and glutamate metabolism; Glycine, serine and threonine metabolism; Monobactam biosynthesis; Cysteine and methionine metabolism; Valine, leucine and isoleucine degradation; Valine, leucine and isoleucine biosynthesis; Lysine biosynthesis; Lysine degradation; Arginine and proline metabolism; Carbapenem biosynthesis; Histidine metabolism; Tyrosine metabolism; Phenylalanine metabolism; Benzoate degradation; Tryptophan metabolism; Phenylalanine, tyrosine and tryptophan biosynthesis; Novobiocin biosynthesis; beta-Alanine metabolism; Taurine and hypotaurine metabolism; Selenocompound metabolism; Cyanoamino acid metabolism; D-Amino acid metabolism; Glutathione metabolism; Starch and sucrose metabolism; Amino sugar and nucleotide sugar metabolism; Streptomycin biosynthesis; Polyketide sugar unit biosynthesis; Acarbose and validamycin biosynthesis; O-Antigen nucleotide sugar biosynthesis; O-Antigen repeat unit biosynthesis; Exopolysaccharide biosynthesis; Peptidoglycan biosynthesis; Teichoic acid biosynthesis; Glycerolipid metabolism; Inositol phosphate metabolism; Glycerophospholipid metabolism; alpha-Linolenic acid metabolism; Sphingolipid metabolism; Pyruvate metabolism; Xylene degradation; Chloroalkane and chloroalkene degradation; Naphthalene degradation; Aminobenzoate degradation; Glyoxylate and dicarboxylate metabolism; Propanoate metabolism; Styrene degradation; Butanoate metabolism; C5-Branched dibasic acid metabolism; One carbon pool by folate; Methane metabolism; Carbon fixation by Calvin cycle; Other carbon fixation pathways; Thiamine metabolism; Riboflavin metabolism; Vitamin B6 metabolism; Nicotinate and nicotinamide metabolism; Pantothenate and CoA biosynthesis; Biotin metabolism; Lipoic acid metabolism; Folate biosynthesis; Porphyrin metabolism; Terpenoid backbone biosynthesis; Carotenoid biosynthesis; Pinene, camphor and geraniol degradation; Nitrogen metabolism; Sulfur metabolism; Biosynthesis of various antibiotics; Biosynthesis of various plant secondary metabolites; Biosynthesis of siderophore group nonribosomal peptides
